EMBL GEMs Helicobacter winghamensis ATCC BAA 430: Membrane Lipid Metabolism
Organism: Helicobacter winghamensis ATCC BAA 430
32 reactions and 12 genes.
The model file names no subsystems; reactions are grouped by the subsystem or pathway that their identifiers have in BiGG, VMH, KEGG or MetaCyc, so a group may be only a fragment of its pathway.

1. Acetyl-CoA C-acyltransferase (butanoyl-CoA) (r), EC 2.3.1.9
   Acetyl-CoA + Butanoyl-CoA <=> 3-Oxohexanoyl-CoA + CoA  (cytosol)

2. 3-hydroxyacyl-CoA dehydrogenase (3-oxohexanoyl-CoA), EC 1.1.1.35
   3-Oxohexanoyl-CoA + H+ + NADH <=> (S)-3-Hydroxyhexanoyl-CoA + NAD+  (cytosol)

3. 3-hydroxyacyl-CoA dehydratase (3-hydroxyhexanoyl-CoA), EC 4.2.1.74
   (S)-3-Hydroxyhexanoyl-CoA <=> H2O + Trans-Hex-2-enoyl-CoA  (cytosol)

4. Acyl-CoA dehydrogenase (hexanoyl-CoA), EC 1.3.99.3
   FAD + Hexanoyl-CoA (n-C6:0CoA) <=> FADH2 + Trans-Hex-2-enoyl-CoA  (cytosol)
   Genes: WP_006802064.1

5. 3-hydroxyacyl-CoA dehydrogenase (3-oxohexanoyl-CoA), EC 1.1.1.35
   (S)-3-Hydroxyhexanoyl-CoA + NAD+ => 3-Oxohexanoyl-CoA + H+ + NADH  (cytosol)
   Genes: WP_006802413.1

6. Acetyl-CoA carboxylase, EC 6.4.1.2
   Acetyl-CoA + ATP + Bicarbonate => ADP + H+ + Malonyl-CoA + Phosphate  (cytosol)
   Genes: WP_006802122.1 and WP_006802123.1 and WP_006802686.1 and WP_006802834.1

7. Malonyl-CoA-ACP transacylase, EC 2.3.1.86
   Acyl carrier protein + Malonyl-CoA <=> CoA + Malonyl-[acyl-carrier protein]  (cytosol)
   Genes: WP_006802190.1

8. Fatty acid biosynthesis (n-C12:0)
   Acetoacetyl-ACP + 14 H+ + 4 Malonyl-[acyl-carrier protein] + 10 NADPH => 4 Acyl carrier protein + 4 CO2 + Dodecanoyl-ACP (n-C12:0ACP) + 5 H2O + 10 NADP+  (cytosol)

9. Acetyl-CoA ACP transacylase, EC 2.3.1.86
   Acyl carrier protein + Acetyl-CoA <=> Acetyl-ACP + CoA  (cytosol)
   Genes: WP_006802084.1

10. Beta-ketoacyl-ACP synthase, EC 2.3.1.86
   Acetyl-ACP + H+ + Malonyl-[acyl-carrier protein] => Acyl carrier protein + Acetoacetyl-ACP + CO2  (cytosol)
   Genes: WP_006802833.1

11. Fatty acid biosynthesis (n-C14:0)
   Acetoacetyl-ACP + 17 H+ + 5 Malonyl-[acyl-carrier protein] + 12 NADPH => 5 Acyl carrier protein + 5 CO2 + 6 H2O + Myristoyl-ACP (n-C14:0ACP) + 12 NADP+  (cytosol)
   Genes: WP_006802127.1 and WP_006802831.1 and WP_006802833.1 and WP_006802855.1

12. Fatty acid biosynthesis (n-C16:0)
   Acetoacetyl-ACP + 20 H+ + 6 Malonyl-[acyl-carrier protein] + 14 NADPH => 6 Acyl carrier protein + 6 CO2 + 7 H2O + 14 NADP+ + Palmitoyl-ACP (n-C16:0ACP)  (cytosol)
   Genes: WP_006802127.1 and WP_006802831.1 and WP_006802833.1 and WP_006802855.1

13. Fatty acid biosynthesis (n-C18:1)
   Acetoacetyl-ACP + 22 H+ + 7 Malonyl-[acyl-carrier protein] + 15 NADPH => 7 Acyl carrier protein + 7 CO2 + 8 H2O + 15 NADP+ + Cis-octadec-11-enoyl-[acyl-carrier protein] (n-C18:1)  (cytosol)
   Genes: WP_006802127.1 and WP_006802831.1 and WP_006802833.1 and WP_006802855.1

14. 3-hydroxy-myristoyl-ACP synthesis
   Dodecanoyl-ACP (n-C12:0ACP) + 2 H+ + Malonyl-[acyl-carrier protein] + NADPH => (R)-3-Hydroxytetradecanoyl-[acyl-carrier protein] + Acyl carrier protein + CO2 + NADP+  (cytosol)

15. Beta-ketoacyl-ACP synthase (2), EC 2.3.1.180
   Acetyl-CoA + H+ + Malonyl-[acyl-carrier protein] => Acetoacetyl-ACP + CO2 + CoA  (cytosol)
   Genes: WP_006802084.1

16. Acyl-CoA dehydrogenase (butanoyl-CoA), EC 1.3.99.3
   Butanoyl-CoA + FAD <=> Crotonoyl-CoA + FADH2  (cytosol)
   Genes: WP_006802064.1

17. Acyl-CoA dehydrogenase (tetradecanoyl-CoA), EC 1.3.99.3
   FAD + Tetradecanoyl-CoA (n-C14:0CoA) <=> FADH2 + Trans-Tetradec-2-enoyl-CoA  (cytosol)

18. 3-cis-2-trans-enoyl-CoA isomerase, EC 5.3.3.8
   Tetradecenoyl-CoA (n-C14:1CoA) <=> Trans-Tetradec-2-enoyl-CoA  (cytosol)
   Genes: WP_006802413.1

19. 3-hydroxyacyl-CoA dehydratase (3-hydroxytetradecanoyl-CoA), EC 4.2.1.74
   (S)-3-Hydroxytetradecanoyl-CoA <=> H2O + Trans-Tetradec-2-enoyl-CoA  (cytosol)

20. Acyl-CoA dehydrogenase (hexadecanoyl-CoA), EC 1.3.99.3
   FAD + Palmitoyl-CoA (n-C16:0CoA) <=> FADH2 + Trans-Hexadec-2-enoyl-CoA  (cytosol)

21. 3-cis-2-trans-enoyl-CoA isomerase, EC 5.3.3.8
   Hexadecenoyl-CoA (n-C16:1CoA) <=> Trans-Hexadec-2-enoyl-CoA  (cytosol)
   Genes: WP_006802413.1

22. 3-hydroxyacyl-CoA dehydrogenase (3-oxotetradecanoyl-CoA), EC 1.1.1.35
   (S)-3-Hydroxytetradecanoyl-CoA + NAD+ => 3-Oxotetradecanoyl-CoA + H+ + NADH  (cytosol)
   Genes: WP_006802413.1

23. 3-hydroxyacyl-CoA dehydrogenase (acetoacetyl-CoA), EC 1.1.1.35
   Acetoacetyl-CoA + H+ + NADH <=> (S)-3-Hydroxybutanoyl-CoA + NAD+  (cytosol)

24. 3-hydroxyacyl-CoA dehydrogenase (acetoacetyl-CoA), EC 1.1.1.35
   (S)-3-Hydroxybutanoyl-CoA + NAD+ => Acetoacetyl-CoA + H+ + NADH  (cytosol)
   Genes: WP_006802413.1

25. 3-hydroxyacyl-CoA dehydrogenase (3-oxooctanoyl-CoA), EC 1.1.1.35
   3-Oxooctanoyl-CoA + H+ + NADH <=> (S)-3-Hydroxyoctanoyl-CoA + NAD+  (cytosol)

26. 3-hydroxyacyl-CoA dehydrogenase (3-oxooctanoyl-CoA), EC 1.1.1.35
   (S)-3-Hydroxyoctanoyl-CoA + NAD+ => 3-Oxooctanoyl-CoA + H+ + NADH  (cytosol)
   Genes: WP_006802413.1

27. 3-hydroxyacyl-CoA dehydrogenase (3-oxodecanoyl-CoA), EC 1.1.1.35
   3-Oxodecanoyl-CoA + H+ + NADH <=> (S)-3-Hydroxydecanoyl-CoA + NAD+  (cytosol)

28. 3-hydroxyacyl-CoA dehydrogenase (3-oxodecanoyl-CoA), EC 1.1.1.35
   (S)-3-Hydroxydecanoyl-CoA + NAD+ => 3-Oxodecanoyl-CoA + H+ + NADH  (cytosol)
   Genes: WP_006802413.1

29. 3-hydroxyacyl-CoA dehydrogenase (3-oxododecanoyl-CoA), EC 1.1.1.35
   3-Oxododecanoyl-CoA + H+ + NADH <=> (S)-3-Hydroxydodecanoyl-CoA + NAD+  (cytosol)

30. 3-hydroxyacyl-CoA dehydrogenase (3-oxododecanoyl-CoA), EC 1.1.1.35
   (S)-3-Hydroxydodecanoyl-CoA + NAD+ => 3-Oxododecanoyl-CoA + H+ + NADH  (cytosol)
   Genes: WP_006802413.1

31. 3-hydroxyacyl-CoA dehydrogenase (3-oxooctadecanoyl-CoA), peroxisomal, EC 1.1.1.35
   3-Oxooctadecanoyl-CoA + H+ + NADH <=> (S)-3-Hydroxyoctadecanoyl-CoA + NAD+  (cytosol)

32. 3-hydroxyacyl-CoA dehydrogenase (3-oxooctadecanoyl-CoA), EC 1.1.1.35
   (S)-3-Hydroxyoctadecanoyl-CoA + NAD+ => 3-Oxooctadecanoyl-CoA + H+ + NADH  (cytosol)
   Genes: WP_006802413.1

Genes: WP_006802122.1, WP_006802123.1, WP_006802686.1, WP_006802834.1, WP_006802064.1, WP_006802084.1, WP_006802127.1, WP_006802831.1, WP_006802833.1, WP_006802855.1, WP_006802413.1, WP_006802190.1